Pathway: Sulfur cycle - Blattabacterium sp. DPU
KEGG pathway blad01320
Organism: Blattabacterium sp. DPU (Prokaryotes > Bacteria > Bacteroidota > Blattabacterium)
The steps and any description are KEGG's general ones. This genome's genes are matched to them by orthology.
Class: Pathway map

Sulfur is one of the six most common chemical elements CHNOPS that constitute living organisms. This map shows a biogeochemical cycle of sulfur compounds and how different microorganisms are responsible for chemical transformations under different environments including atmospheric, hydrospheric and lithospheric environments. Details of chemical reactions and responsible enzymes are shown in map00920 for Sulfur metabolism. Here chemical transformations are represented by KEGG modules, including sulfur reduction from elemental sulfur to hydrogen sulfide by sulfur-reducing bacteria and archaea, sulfide oxidation from hydrogen sulfide to elemental sulfur by sulfur-oxidizing phototrophs, sulfur oxidataion from thiosulfate to sulfate by sulfur-oxidizing chemotrophs, dissimilatory sulfate reduction by sulfate-reducing bacteria and archaea, and assimilatory sulfate reduction by both prokaryotes and eukaryotes excluding animals.

Reactions
  Sulfite => Hydrogen sulfide. Hydrogen sulfide + 3 NADP+ + 3 H2O <=> Sulfite + 3 NADPH + 3 H+ (R00858, EC 1.8.1.2). Catalysed by sulfite reductase (NADPH) flavoprotein alpha-component: G9C01_01680.
  Hydrogen sulfide => L-Cysteine. O-Acetyl-L-serine + Hydrogen sulfide <=> L-Cysteine + Acetate (R00897, EC 2.5.1.47). Catalysed by cysteine synthase: cysK (G9C01_01675).

Modules complete in this genome
  Cysteine biosynthesis, serine => cysteine (M00021)
